Pathway: Peroxisome - Acinetobacter sp. AS23
KEGG pathway aasz04146
Organism: Acinetobacter sp. AS23 (Prokaryotes > Bacteria > other Gammaproteobacteria > Acinetobacter)
Projected from a reference pathway through KEGG orthologs, so not all of it need apply to this organism.
Only part of this genome's gene assignments is listed here.
Class: Cellular Processes > Transport and catabolism

[Genes]
- K6I41_04920: NADP-dependent isocitrate dehydrogenase [K00031; EC 1.1.1.42]
- nudC (K6I41_13510): NAD+ diphosphatase [K03426; EC 3.6.1.22]
